# Glutathione Metabolism (SMP0406106)

Organism: Fusobacterium nucleatum subsp. vincentii 3_1_27
Category: Metabolite Pathway / Metabolic
Propagated by homology from SMP0000853

## Summary
The biosynthesis of glutathione starts with the introduction of L-glutamic acid through either a glutamate:sodium symporter, glutamate / aspartate : H+ symporter GltP or a glutamate / aspartate ABC transporter. Once in the cytoplasm, L-glutamice acid reacts with L-cysteine through an ATP glutamate-cysteine ligase resulting in gamma-glutamylcysteine. This compound reacts which Glycine through an ATP driven glutathione synthetase thus catabolizing Glutathione. This compound is metabolized through a spontaneous reaction with an oxidized glutaredoxin resulting in a reduced glutaredoxin and an oxidized glutathione. This compound is reduced by a NADPH glutathione reductase resulting in a glutathione. Glutathione can then be degraded into various different glutathione containing compounds by reacting with a napthalene or Bromobenzene-2,3-oxide through a glutathione S-transferase.